GCF_009874095.1 (pascalaldo/bigg_models_data): Secondary transporters
Organism: an organism or community that the file does not name
9 reactions and 7 genes.
The model file names no subsystems; reactions are grouped by the subsystem or pathway that their identifiers have in BiGG, VMH, KEGG or MetaCyc, so a group may be only a fragment of its pathway.

reaction | equation | compartment | EC | gene rule | PMID
CELBt2 | Cellobiose [extracellular space] + H+ [extracellular space] → Cellobiose [cytosol] + H+ [cytosol] | several | - | CLOINNGCF_009874095_20645 | -
GALt2_3 | Beta D-Galactose [extracellular space] + H+ [extracellular space] → Beta D-Galactose [cytosol] + H+ [cytosol] | several | - | CLOINNGCF_009874095_20645 | -
GLCAt2 | Alpha D-glucose [extracellular space] + H+ [extracellular space] → Alpha D-glucose [cytosol] + H+ [cytosol] | several | - | CLOINNGCF_009874095_20645 | -
MALt3r | H+ [extracellular space] + L-Malate [cytosol] → H+ [cytosol] + L-Malate [extracellular space] | several | - | CLOINNGCF_009874095_18630 or CLOINNGCF_009874095_18700 | -
NAt6 | H+ [extracellular space] + Sodium [extracellular space] → H+ [cytosol] + Sodium [cytosol] | several | - | CLOINNGCF_009874095_09995 | -
SBTt2: D sorbitol transport in via proton symport | H+ [extracellular space] + D-Sorbitol [extracellular space] → H+ [cytosol] + D-Sorbitol [cytosol] | several | - | CLOINNGCF_009874095_20645 | -
XANt3 | Uracil [extracellular space] + Xanthine [extracellular space] → Uracil [cytosol] + Xanthine [cytosol] | several | - | CLOINNGCF_009874095_18975 | -
r1143: Major Facilitator(MFS) TCDB:2.A.18.6.3 | L-Aspartate [extracellular space] + Sodium [extracellular space] → L-Aspartate [cytosol] + Sodium [cytosol] | several | - | CLOINNGCF_009874095_18140 | -
r2136: Major Facilitator(MFS) TCDB:2.A.1.14.6 | Sodium [extracellular space] + Phosphate [extracellular space] → Sodium [cytosol] + Phosphate [cytosol] | several | - | CLOINNGCF_009874095_19545 | -